AGORA2 Escherichia coli KTE171: Nitrogen metabolism
Organism: Escherichia coli KTE171
7 reactions and 6 genes.

1. carbamate hydro-lyase, EC 4.2.1.104
   Cyanate + H2O => Carbamate  (cytosol)
   Genes: A31Q_RS18345 or WP_000616243.1

2. carbamate hydro-lyase, EC 4.2.1.104
   Carbamate + 2 H+ <=> CO2 + Ammonium  (cytosol)
   Genes: WP_000616243.1 or A31Q_RS18345

3. Cyanate C-N-lyase
   Cyanate + H+ + Bicarbonate <=> Carbamate + CO2  (cytosol)
   Genes: A31Q_RS18345 or WP_000616243.1

4. NADH:hydroxylamine oxidoreductase
   H2O + NAD+ + Ammonium <=> 2 H+ + Hydroxylamine + NADH  (cytosol)
   Genes: WP_000458809.1 or A31Q_RS15815

5. nitric oxide dioxygenase, EC 1.14.12.17
   NADH + 2 Nitric oxide + 2 O2 => H+ + NAD+ + 2 Nitrate  (cytosol)
   Genes: 1182738.3.3280_88.peg

6. nitric oxide dioxygenase, EC 1.14.12.17
   NADPH + 2 Nitric oxide + 2 O2 => H+ + NADP+ + 2 Nitrate  (cytosol)
   Genes: 1182738.3.3280_88.peg

7. Ureidoglycolate hydrolase, EC 3.5.3.19
   H2O + 2 H+ + (-)-Ureidoglycolate => CO2 + glyoxylate + 2 Ammonium  (cytosol)
   Genes: A31Q_RS17570